Lactobacillus plantarum strain RI-511 (Tjmoutinho/Lactobacillus): Exchange and demand reactions
Organism: Lactiplantibacillus plantarum
102 reactions.

Boundary reactions, extracellular, both ways: H+; L-methionine R-oxide; Pb; Glycine; L-alanylglycine; ala-L-Thr-L; ala-L-glu-L; Salicin; Cd2+; GLUM; D-Fructose; Glycerol-3-phosphate; H2O; L-Glutamate; Na+; Cu2+; L-Arabinose; D-Mannitol; Cys-Gly; GLCN; NH3; Ni2+; Fe2+; Maltose; Glycerol; Gly-Met; Phosphate; L-Methionine; Choline sulfate; Zn2+; Choline; ala-L-asp-L; Sucrose; Dulcose; Gly-Phe; D-Serine; L-Serine; Xylose; Ferrichrome; D-Methionine; N-Acetyl-D-glucosamine; Butyro-betaine; Gly-Cys; Ursin; XAN; Gly-Gln; Allantoin; Riboflavin; Sorbitol; D-Alanine; Galactose; L-Malate; 2-Oxoglutarate; Cytosine; Mg; D-Mannose; Thiamin; L-Lactate; L-Lysine; BET; Gly-Tyr; fe3; Mn2+; Co2+; ARSENOBETAINE; L-Methionine S-oxide; Hg2+; Ala-Leu; gly-asp-L; D-Glucose; TRHL; D-Ribose; HYXN; crotonobetaine; gly-pro-L; Gly-Leu; BIOT; O2; gly-glu-L; Ala-Gln; Uracil; L-Glutamine; met-L-ala-L; gly-asn-L; K+; Ala-His; CELB; CO2; Cl-; L-Isoleucine; Heme; ocdca; Lanosterol; Menaquinone 7; Sulfate; Nicotinamide ribonucleotide; PAN; Folate; Ca2+; L-Valine; Spermidine.

Boundary reactions, cytosol, both ways: Biomass.